Prokaryote_Universal (emmamglass/reconstructor): glucosinolate activation
Organism: an organism or community that the file does not name
6 reactions.
The model file names no subsystems; reactions are grouped by the subsystem or pathway that their identifiers have in BiGG, VMH, KEGG or MetaCyc, so a group may be only a fragment of its pathway.

1. RXN-8134, EC 3.2.1.147
   H2O + Aliphatic-glucosinolates <-> ALPHA-D-GLUCOSE + THIOHYDROXIMATE-O-SULFATES  (cytosol)

2. RXN-8134, EC 3.2.1.147
   H2O + Aliphatic-glucosinolates <-> ALPHA-D-GLUCOSE + THIOHYDROXIMATE-O-SULFATES  (cytosol)

3. rxn41797_c, EC 3.2.1.147
   H2O + Aliphatic-glucosinolates <-> D-Glucose + THIOHYDROXIMATE-O-SULFATES  (cytosol)

4. rxn42550_c
   H2O + a (Z)-alkenyl glucosinolate <-> D-Glucose + H+ + Alkenyl-Thiohydroximate-O-Sulfates  (cytosol)

5. RXN-8137
   Alkenyl-Thiohydroximate-O-Sulfates <-> Sulfate + EPITHIONITRILES  (cytosol)

6. rxn43407_c
   THIOHYDROXIMATE-O-SULFATES <-> Sulfate + H+ + ISOTHIOCYANATES  (cytosol)